Opt208964_1_SEED_model (binfalse/BiVeS-SBML): Valine, leucine and isoleucine biosynthesis
Organism: an organism or community that the file does not name
10 reactions and 8 genes.
The model file names no subsystems; reactions are grouped by the subsystem or pathway that their identifiers have in BiGG, VMH, KEGG or MetaCyc, so a group may be only a fragment of its pathway.

- 3-Isopropylmalate <-> 2-Isopropylmaleate + H2O in the cytosol. 3-Isopropylmalate hydro-lyase (EC 4.2.1.33), encoded by 0000000.0.peg.3120 and 0000000.0.peg.3121.
- 2-Isopropylmalate <-> 2-Isopropylmaleate + H2O in the cytosol. 2-Isopropylmalate hydro-lyase (EC 4.2.1.33), encoded by 0000000.0.peg.3120 and 0000000.0.peg.3121.
- NADP + 2,3-Dihydroxy-3-methylvalerate <-> H+ + (R)-3-Hydroxy-3-methyl-2-oxopentanoate + NADPH in the cytosol. (R)-2,3-Dihydroxy-3-methylpentanoate:NADP+ oxidoreductase (EC 1.1.1.86), encoded by 0000000.0.peg.4692.
- 2-Aceto-2-hydroxybutanoate <-> (R)-3-Hydroxy-3-methyl-2-oxopentanoate in the cytosol. (S)-2-Aceto-2-hydroxybutanoate:NADP+ oxidoreductase (isomerizing) (EC 5.4.99.3), encoded by 0000000.0.peg.4692.
- NAD + 3-Isopropylmalate <-> 2-isopropyl-3-oxosuccinate + H+ + NADH in the cytosol. 3-Isopropylmalate:NAD+ oxidoreductase (EC 1.1.1.85), encoded by 0000000.0.peg.3118.
- 2-isopropyl-3-oxosuccinate + H+ -> CO2 + 4MOP in the cytosol. 2-Oxo-4-methyl-3-carboxypentanoate decarboxylation, encoded by 0000000.0.peg.0.
- 2,3-Dihydroxy-3-methylvalerate -> 3MOP + H2O in the cytosol. (R)-2,3-Dihydroxy-3-methylpentanoate hydro-lyase (EC 4.2.1.9), encoded by 0000000.0.peg.354.
- H2O + NAD + L-Isoleucine <-> 3MOP + H+ + NH3 + NADH in the cytosol. L-Isoleucine:NAD+ oxidoreductase(deaminating) (EC 1.4.1.9), encoded by 0000000.0.peg.3418.
- NADP + 2,3-Dihydroxy-isovalerate <-> H+ + 2-Oxo-3-hydroxyisovalerate + NADPH in the cytosol. (R)-2,3-Dihydroxy-3-methylbutanoate:NADP+ oxidoreductase (EC 1.1.1.86), encoded by 0000000.0.peg.4692.
- 3-Methyl-2-oxobutanoate + H2O + Acetyl-CoA -> H+ + 2-Isopropylmalate + CoA in the cytosol. 3-Carboxy-3-hydroxy-4-methylpentanoate 3-methyl-2-oxobutanoate-lyase (EC 4.1.3.12), encoded by 0000000.0.peg.3791.